One subsystem of 1496.2543.PATRIC.KEGGprot.bhi (csbl/cdifficile_diet_interactions), a genome-scale metabolic model of an organism or community that the file does not name: 73 reactions and 84 genes.
The model file names no subsystems; reactions are grouped by the subsystem or pathway that their identifiers have in BiGG, VMH, KEGG or MetaCyc, so a group may be only a fragment of its pathway.
Gene identifiers with a prefix, such as dvl:Dvul_0060, appear to be sequence matches in KEGG and can belong to other species.

- H2O + ATP => ADP + Phosphate + H+ in the cytosol. 3.6.4.9-RXN (EC 3.6.1.15, 3.6.1.3, 3.6.1.5), encoded by dvl:Dvul_0060 or saf:SULAZ_1426 or arf:AR1Y2_1817 or lacs:H4075_07010 or cia:BEN51_12455 or aaxa:NCTC10138_00241 or csb:CLSA_c42790 or cdc:CD196_1979.
- 5-Amino-4-imidazolecarboxyamide + PRPP => AICAR + PPi + H+ in the cytosol. 1-(5'-Phosphoribosyl)-5-Amino-4-Imidazolecarboxamide:Pyrophosphate Phosphoribosyltransferase (EC 2.4.2.7), encoded by cdf:CD630_27450 or syf:Synpcc7942_2454.
- 10-Formyltetrahydrofolate + AICAR <=> FAICAR + Tetrahydrofolate in the cytosol. 10-Formyltetrahydrofolate:5'-phosphoribosyl-5-amino-4- (EC 2.1.2.3), encoded by cdc:CD196_0790 or cdc:CD196_0233 or lld:P620_08300.
- GAR + 10-Formyltetrahydrofolate <=> H+ + Tetrahydrofolate + N-Formyl-GAR in the cytosol. Phosphoribosylglycinamide Formyltransferase (EC 2.1.2.2), encoded by cdf:CD630_02220.
- N-Formyl-GAR + H2O + ATP + L-Glutamine => ADP + Phosphate + L-Glutamate + H+ + 5'-Phosphoribosylformylglycinamidine in the cytosol. Phosphoribosylformylglycinamidine Synthase (EC 6.3.5.3), encoded by cdc:CD196_0235 or hco:LOKO_01542.
- 5'-Phosphoribosylformylglycinamidine + ATP <=> AIR + ADP + Phosphate + H+ in the cytosol. Phosphoribosylformylglycinamidine Cyclo-Ligase (EC 6.3.3.1), encoded by bpro:PMF13cell1_05378 or cdc:CD196_0231 or erm:EYR00_11420 or clt:CM240_2724.
- FAICAR => H2O + IMP in the cytosol. IMP 1,2-hydrolase (decyclizing) (EC 2.1.2.3, 3.5.4.10), encoded by cdc:CD196_0790 or cdc:CD196_0233 or lld:P620_08300.
- H2O + IMP <=> Inosine + Phosphate in the cytosol. 5'-AMP nucleotidase (EC 3.1.3.5, 3.1.3.99), encoded by cdc:CD196_2377 or cck:Ccar_23420 or caqu:CAQU_08040 or tco:Theco_1499.
- H2O + H+ + Adenosine <=> NH3 + Inosine in the cytosol. Adenosine Deaminase (EC 3.5.4.4), encoded by cdc:CD196_1666.
- H2O + Inosine <=> HYXN + beta-D-Ribofuranose in the cytosol. Inosinase (EC 3.2.2.1, 3.2.2.2), encoded by cdc:CD196_1605.
- HYXN + PRPP => IMP + PPi + H+ in the cytosol. Hypoxanthine Phosphoribosyltransferase (EC 2.4.2.8), encoded by cdf:CD630_26910 or cdc:CD196_3045.
- H2O + NAD + IMP <=> NADH + H+ + XMP in the cytosol. IMP dehydrogenase (EC 1.1.1.205), encoded by mka:MK1600 or cdf:CD630_23350 or mru:mru_1208 or mfs:MFS40622_0148 or nir:NSED_00660.
- H2O + XMP => Xanthosine + Phosphate in the cytosol. Xanthosine 5'-Phosphate Phosphohydrolase (EC 3.1.3.5), encoded by cdc:CD196_2377 or cck:Ccar_23420 or caqu:CAQU_08040 or tco:Theco_1499.
- H2O + Xanthosine <=> D-Ribose + XAN in the cytosol. RXN0-363 (EC 3.2.2.1, 3.2.2.8), encoded by cdc:CD196_1605.
- XAN + PRPP => XMP + PPi + H+ in the cytosol. Xmp:Pyrophosphate Phosphoribosyltransferase (EC 2.4.2.22, 2.4.2.8), encoded by cdf:CD630_26910 or cdf:CD630_23300 or esg:EsVE80_15250 or cdc:CD196_3045.
- ATP + NH3 + XMP => PPi + AMP + 3 H+ + GMP in the cytosol. Gmp Synthetase (EC 6.3.4.1, 6.3.5.2), encoded by cdc:CD196_0211.
- H2O + GMP <=> Guanosine + Phosphate in the cytosol. 5'-AMP nucleotidase (EC 3.1.3.5), encoded by cdc:CD196_2377 or cck:Ccar_23420 or caqu:CAQU_08040 or tco:Theco_1499.
- H2O + Guanosine <=> Guanine + beta-D-Ribofuranose in the cytosol. Guanosine ribohydrolase (EC 3.2.2.1), encoded by cdc:CD196_1605.
- Guanine + PRPP => GMP + PPi + H+ in the cytosol. Diphosphate 5-Phospho-Alpha-D-Ribosyltransferase (EC 2.4.2.22, 2.4.2.7, 2.4.2.8), encoded by cdf:CD630_26910 or cdf:CD630_27450 or cdf:CD630_23300 or esg:EsVE80_15250 or syf:Synpcc7942_2454 or cdc:CD196_3045.
- ATP + H+ + GMP <=> ADP + GDP in the cytosol. Guanylate Kinase (EC 2.7.4.8), encoded by cdf:CD630_25880.
- Guanine + deoxyribose-1-phosphate => Phosphate + Deoxyguanosine in the cytosol. Deoxyguanosine:orthophosphate ribosyltransferase (EC 2.4.2.1, 2.4.2.4), encoded by ols:Olsu_1422 or cdc:CD196_1084.
- Guanine + Ribose 1-phosphate => Phosphate + Guanosine in the cytosol. Purine Nucleoside Phosphorylase (EC 2.4.2.1, 2.4.2.15), encoded by ols:Olsu_1422 or cdc:CD196_1084 or cdf:CD630_16600.
- H2O + H+ + Guanine => NH3 + XAN in the cytosol. Guanine Deaminase (EC 3.5.4.3), encoded by cdc:CD196_1585.
- H2O + NAD + XAN <=> Urate + NADH + H+ in the cytosol. Xanthine Dehydrogenase (EC 1.1.1.204, 1.17.1.4), encoded by ssm:Spirs_2729 or sgp:SpiGrapes_1153 or mta:Moth_1999 or rob:CK5_30690 or bsu:BSU32510.
- NADH + O2 + H+ + Urate => 5-Hydroxyisourate + H2O + NAD in the cytosol. Urate,Nadh:Oxygen Oxidoreductase (5-Hydroxyisourate Forming) (EC 1.14.13.113), encoded by kgy:EHF36_08190.
- H2O + NAD + HYXN <=> NADH + H+ + XAN in the cytosol. Hypoxanthine:Nad+ Oxidoreductase (EC 1.17.1.4), encoded by ssm:Spirs_2729 or sgp:SpiGrapes_1153 or mta:Moth_1999 or rob:CK5_30690 or bsu:BSU32510.
- XAN + Ribose 1-phosphate => Phosphate + Xanthosine in the cytosol. Xanthosine:Orthophosphate Ribosyltransferase (EC 2.4.2.-, 2.4.2.1), encoded by ols:Olsu_1422 or cdc:CD196_1084 or cdf:CD630_16600.
- H2O + Adenosine <=> Adenine + beta-D-Ribofuranose in the cytosol. N-Ribosyladenine Ribohydrolase (EC 3.2.2.1, 3.2.2.7), encoded by cdc:CD196_1605.
- Adenine + PRPP => AMP + PPi + H+ in the cytosol. ADENPRIBOSYLTRAN-RXN (EC 2.4.2.7, 2.4.2.8), encoded by cdf:CD630_26910 or cdf:CD630_27450 or syf:Synpcc7942_2454 or cdc:CD196_3045.
- Phosphate + Adenosine <=> Adenine + Ribose 1-phosphate in the cytosol. Purine Nucleoside Phosphorylase (EC 2.4.2.1), encoded by ols:Olsu_1422 or cdc:CD196_1084 or cdf:CD630_16600.
- Adenine + deoxyribose-1-phosphate => Phosphate + Deoxyadenosine in the cytosol. Deoxyadenosine:orthophosphate ribosyltransferase (EC 2.4.2.1), encoded by ols:Olsu_1422 or cdc:CD196_1084.
- H2O + H+ + Deoxyadenosine <=> NH3 + Deoxyinosine in the cytosol. Deoxyadenosine Aminohydrolase (EC 3.5.4.4), encoded by cdc:CD196_1666.
- ATP + Deoxyadenosine <=> ADP + H+ + dAMP in the cytosol. ATP:deoxyadenosine 5'-phosphotransferase (EC 2.7.1.76), no gene assigned.
- dAMP + H2O => Deoxyadenosine + Phosphate in the cytosol. 2'-Deoxyadenosine 5'-monophosphate phosphohydrolase (EC 3.1.3.5), encoded by cdc:CD196_2377 or cck:Ccar_23420 or caqu:CAQU_08040 or tco:Theco_1499.
- ATP + H+ + dAMP <=> ADP + dADP in the cytosol. Atp:Damp Phosphotransferase (EC 2.7.4.11, 2.7.4.3), encoded by cdc:CD196_0100.
- Phosphoenolpyruvate + H+ + dADP <=> Pyruvate + dATP in the cytosol. dATP:pyruvate 2-O-phosphotransferase (EC 2.7.1.40), encoded by cdc:CD196_3170.
- H2O + H+ + Adenine <=> NH3 + HYXN in the cytosol. Adenine aminohydrolase (EC 3.5.4.2), encoded by cdc:CD196_1740.
- HYXN + Ribose 1-phosphate => Phosphate + Inosine in the cytosol. Inosine:Phosphate Alpha-D-Ribosyltransferase (EC 2.4.2.1, 2.4.2.15), encoded by ols:Olsu_1422 or cdc:CD196_1084 or cdf:CD630_16600.
- HYXN + deoxyribose-1-phosphate => Deoxyinosine + Phosphate in the cytosol. Deoxyinosine:orthophosphate ribosyltransferase (EC 2.4.2.1, 2.4.2.4), encoded by ols:Olsu_1422 or cdc:CD196_1084.
- H2O + ATP + L-Glutamine + XMP => PPi + AMP + L-Glutamate + 3 H+ + GMP in the cytosol. GMP synthase (EC 6.3.5.2), encoded by cdc:CD196_0211.
- GTP + L-Aspartate + IMP => Phosphate + GDP + 2 H+ + Adenylosuccinate in the cytosol. ADENYLOSUCCINATE-SYNTHASE-RXN (EC 6.3.4.4), encoded by cdc:CD196_3468.
- Adenylosuccinate <=> AMP + Fumarate in the cytosol. 6-N-(1,2-dicarboxyethyl)AMP AMP-lyase (EC 4.3.2.2), encoded by cdc:CD196_1197.
- SAICAR <=> Fumarate + AICAR in the cytosol. 6-N-(1,2-Dicarboxyethyl)Amp Amp-Lyase (EC 4.3.2.2), encoded by cdc:CD196_1197.
- dITP + H2O => dIMP + PPi + 2 H+ in the cytosol. 2'-Deoxyinosine-5'-triphosphate pyrophosphohydrolase (EC 3.6.1.-, 3.6.1.19), encoded by ntr:B0W44_04475 or cst:CLOST_0588 or fat:DVK85_12320.
- H2O + GTP => PPi + 2 H+ + GMP in the cytosol. GTP diphosphohydrolase (diphosphate-forming) (EC 3.6.1.19, 3.6.1.8), encoded by ntr:B0W44_04475 or cst:CLOST_0588 or fat:DVK85_12320.
- dGTP + H2O => dGMP + PPi + 2 H+ in the cytosol. 2'-Deoxyguanosine 5'-triphosphate diphosphohydrolase (EC 3.6.1.-, 3.6.1.19), encoded by ntr:B0W44_04475 or cst:CLOST_0588 or fat:DVK85_12320.
- H2O + dGMP => Deoxyguanosine + Phosphate in the cytosol. 2'-Deoxyguanosine 5'-monophosphate phosphohydrolase (EC 3.1.3.5), encoded by cdc:CD196_2377 or cck:Ccar_23420 or caqu:CAQU_08040 or tco:Theco_1499.
- ATP + H+ + dGMP <=> ADP + dGDP in the cytosol. Dgmp Phosphotransferase (EC 2.7.4.12, 2.7.4.8), encoded by cdf:CD630_25880.
- H2O + ITP => PPi + 2 H+ + IMP in the cytosol. Inosine 5'-triphosphate pyrophosphohydrolase (EC 3.6.1.-, 3.6.1.19, 3.6.1.8), encoded by ntr:B0W44_04475 or cst:CLOST_0588 or fat:DVK85_12320.
- H2O + AMP => Adenosine + Phosphate in the cytosol. 5'-Nucleotidase (EC 3.1.3.5), encoded by cdc:CD196_2377 or cck:Ccar_23420 or caqu:CAQU_08040 or tco:Theco_1499.
- APS + PPi => Sulfate + ATP in the cytosol. Sulfate Adenylyltransferase (EC 2.7.7.4), encoded by age:AA314_06455 or ebi:EbC_35320 or dvn:HQ394_03370 or siw:GH266_22410 or cace:CACET_c13400 or azz:DEW08_13305.
- ATP + APS <=> 3-phosphoadenylylsulfate + ADP + H+ in the cytosol. Adenylylsulfate Kinase (EC 2.7.1.25), encoded by age:AA314_06455 or dvn:HQ394_03370 or siw:GH266_22410 or cace:CACET_c13400 or azz:DEW08_13305.
- ADPribose + H2O => ribose-5-phosphate + AMP + 2 H+ in the cytosol. Adp-Ribose Pyrophosphatase (EC 3.6.1.-, 3.6.1.13, 3.6.1.21), encoded by erwi:GN242_01520 or cdf:CD630_12200 or cdf:CD630_17650 or phy:AJ81_03485 or mla:Mlab_0185.
- 2',3'-Cyclic GMP + H2O <=> Gp + H+ in the cytosol. 2',3'-Cyclic GMP 3'-nucleotidohydrolase (EC 3.1.4.16), encoded by psor:RSJ16_04585 or psor:RSJ16_04590 or cck:Ccar_23420.
- H2O + Gp => Phosphate + Guanosine in the cytosol. 3'-nucleotidase (GMP) (EC 3.1.3.6), encoded by psor:RSJ16_04585 or psor:RSJ16_04590 or cck:Ccar_23420.
- 2',3'-Cyclic AMP + H2O <=> 3'-AMP + H+ in the cytosol. 2',3'-Cyclic AMP 3'-nucleotidohydrolase (EC 3.1.4.16), encoded by psor:RSJ16_04585 or psor:RSJ16_04590 or cck:Ccar_23420.
- H2O + 3'-AMP => Phosphate + Adenosine in the cytosol. 3'-Adenosine monophosphate phosphohydrolase (EC 3.1.3.6), encoded by psor:RSJ16_04585 or psor:RSJ16_04590 or cck:Ccar_23420.
- Allantoate + H2O + 2 H+ <=> Ureidoglycine + CO2 + NH3 in the cytosol. Allantoate deiminase (EC 3.5.3.9), encoded by cdc:CD196_1897.
- ATP + GTP <=> AMP + 2 H+ + Guanosine 5'-triphosphate,3'-diphosphate in the cytosol. Gtp Diphosphokinase (EC 2.7.6.5), encoded by cdf:CD630_27440 or cdf:CD630_03450 or aqt:FN924_06445.
- Guanosine 5'-triphosphate,3'-diphosphate + H2O => Guanosine 3',5'-bis(diphosphate) + Phosphate + H+ in the cytosol. Guanosine-5'-Triphosphate,3'-Diphosphate Pyrophosphatase (EC 3.6.1.11, 3.6.1.40), encoded by cdf:CD630_34910 or tid:Thein_0147.
- H2O + Guanosine 3',5'-bis(diphosphate) => PPi + GDP in the cytosol. Guanosine-3',5'-bis(diphosphate) 3'-pyrophosphohydrolase (EC 3.1.7.2), encoded by cdf:CD630_27440.
- 5'-Phosphoribosyl-4-carboxy-5-aminoimidazole => 5-phosphoribosyl-5-carboxyaminoimidazole + H+ in the cytosol. 5-carboxyamino-1-(5-phospho-D-ribosyl)imidazole carboxymutase (EC 5.4.99.18), encoded by cdf:CD630_02180 or apr:Apre_1105.
- XppppX + H2O => H+ + XMP + XTP in the cytosol. P1,P4-Bis(5'-nucleosyl)-tetraphosphate nucleotidohydrolase (EC 3.6.1.17), encoded by tth:TT_C1859.
- XTP + H2O => PPi + 2 H+ + XMP in the cytosol. XTP pyrophosphohydrolase (EC 3.6.1.-, 3.6.1.19, 3.6.1.66), encoded by ntr:B0W44_04475 or cst:CLOST_0588 or fat:DVK85_12320.
- GppppG + H2O => GTP + H+ + GMP in the cytosol. Bis(5'-Nucleosyl)-Tetraphosphatase (Asymmetrical) (EC 3.6.1.17), encoded by tth:TT_C1859.
- H2O + L-Glutamine + PRPP => 5-Phosphoribosylamine + PPi + L-Glutamate + H+ in the cytosol. Glutamine Ribosylpyrophosphate 5-Phosphate Amidotransferase (EC 2.4.2.14), encoded by cdf:CD630_02200.
- ATP + Glycine + 5-Phosphoribosylamine => ADP + Phosphate + H+ + GAR in the cytosol. Phosphoribosylglycinamide Synthetase (EC 6.3.4.13), encoded by cdc:CD196_0234.
- ATP + AMP + H+ <=> 2 ADP in the cytosol. Adenylokinase (EC 2.7.4.3), encoded by cdc:CD196_0100.
- ATP + L-Aspartate + 5'-Phosphoribosyl-4-carboxy-5-aminoimidazole => ADP + Phosphate + 2 H+ + SAICAR in the cytosol. Phosphoribosylaminoimidazole-Succinocarboxamide Synthetase (EC 6.3.2.6), encoded by cdf:CD630_02190 or cdf:CD630_04890.
- ATP + APS => Sulfate + H+ + AppppA in the cytosol. APS:ATP adenylyltransferase (EC 2.7.7.53), encoded by mets:DK389_12320.
- AppppA + H2O <=> ATP + AMP + H+ in the cytosol. P1,P4-Bis(5'-Adenosyl)-Tetraphosphate Adenylohydrolase (EC 3.6.1.17, 3.6.1.61), encoded by tth:TT_C1859 or dmr:Deima_2556.
- ATP + ADP => Phosphate + H+ + AppppA in the cytosol. ADP:ATP adenylyltransferase (EC 2.7.7.53), encoded by mets:DK389_12320.
- ApppA + H2O => ADP + AMP + H+ in the cytosol. Bis(5'-Adenosyl)-Triphosphatase (EC 3.6.1.29), encoded by kdi:Krodi_0287.

Subsystem: Purine metabolism